Glutathione metabolism in Streptococcus pneumoniae 2072047
Subsystem of AGORA2 Streptococcus pneumoniae 2072047, a genome-scale metabolic model of Streptococcus pneumoniae 2072047, version 2.01. It holds 5 reactions and 3 genes.

1. Alanyl Aminopeptidase (Cys-Gly) (AMPTASECG), EC 3.4.11.1, 3.4.11.2, 3.4.11.23, 3.4.13.-, 3.4.13.18
   L-cysteinylglycine + Water -> L-cysteine + Glycine  (cytosol)
   Genes: AMCSP08_RS09295 or AMCSP08_RS05445
   Rhea 28786; KEGG R00899; MetaNetX MNXR95828

2. Gamma-Glutamylcysteine Synthetase (GLUCYS), EC 6.3.2.2
   ATP + L-cysteine + L-glutamate -> ADP + gamma-L-Glutamyl-L-cysteine + proton + hydrogenphosphate  (cytosol)
   Rhea 13288; KEGG R00894; MetaNetX MNXR100074

3. Glutathione Synthetase (GTHS), EC 6.3.2.3
   ATP + gamma-L-Glutamyl-L-cysteine + Glycine -> ADP + Reduced glutathione + proton + hydrogenphosphate  (cytosol)
   Rhea 13560; KEGG R00497; MetaNetX MNXR100450

4. glutathione disulfide reductase (GTHRD), EC 1.8.1.7
   2 Reduced glutathione + Nicotinamide adenine dinucleotide phosphate <-> Oxidized glutathione + proton + Nicotinamide adenine dinucleotide phosphate - reduced  (cytosol)
   Genes: AMCSP08_RS07990
   MetaNetX MNXR2826

5. Gamma-glutamyltransferase (GGTA), EC 2.3.2.2
   L-cysteinylglycine + L-glutamate -> Reduced glutathione + Water  (cytosol)
   MetaNetX MNXR31648